One subsystem of BC07_57 (blhansen/GEM_method_review), a genome-scale metabolic model of an organism or community that the file does not name: 11 reactions and 16 genes.
The model file names no subsystems; reactions are grouped by the subsystem or pathway that their identifiers have in BiGG, VMH, KEGG or MetaCyc, so a group may be only a fragment of its pathway.

- Digalactosylceramide + 3'-phosphonato-5'-adenylyl sulfate(4-) => Digalactosylceramidesulfate + adenosine 3',5'-bismonophosphate(4-) in the Golgi apparatus. Galactosylceramide sulfotransferase (EC 2.8.2.11), encoded by HGNC:24240.
- water + sphingomyelin d18:1(1+) => choline phosphate(1-) + N-acylsphingosine + 2 proton in the Golgi apparatus. sphingomyelin phosphodiesterase 3, neutral membrane (neutral sphingomyelinase II), encoded by HGNC:14240 or HGNC:23764 or HGNC:32949.
- water + sphingomyelin d18:1(1+) => choline phosphate(1-) + N-acylsphingosine + 2 proton in the lysosome. sphingomyelin phosphodiesterase 3, neutral membrane (neutral sphingomyelinase II), encoded by HGNC:11120 or HGNC:14240.
- N-acylsphingosine + water => fatty acid anion + sphingosine(1+) in the lysosome. N-acylsphingosine amidohydrolase, encoded by HGNC:735.
- ATP(4-) + sphingosine(1+) => ADP(3-) + proton + sphingosine 1-phosphate(1-) in the cytoplasm. sphingosine kinase 2 (EC 2.7.1.91), encoded by HGNC:11240 or HGNC:18859.
- water + sphinganine 1-phosphate(1-) => hydrogenphosphate + sphinganine(1+) in the cytoplasm. 3-sn-phosphatidate phosphohydrolase Sphingolipid metabolism EC:3.1.3.4, encoded by HGNC:17720 or HGNC:19953 or HGNC:9228 or HGNC:9229 or HGNC:9230.
- fatty acyl-CoA + sphinganine(1+) => coenzyme A(4-) + dihydroceramide + 5 proton in the cytoplasm. dihydrosphingosine N-acyltransferase, no gene assigned.
- dihydroceramide + NADP(3-) => N-acylsphingosine + proton + NADPH(4-) in the cytoplasm. dihydroceramide desaturase, encoded by HGNC:13709 or HGNC:13709 or HGNC:20113.
- N-acylsphingosine + proton + phosphatidylcholine => diglyceride + sphingomyelin d18:1(1+) in the cytoplasm. Sphingomyelin synthase (homo sapiens), encoded by HGNC:29799.
- dihydroceramide + FAD => N-acylsphingosine + FADH2(2-) in the cytoplasm. dihydroceramide desaturase, encoded by HGNC:13709 or HGNC:13709 or HGNC:20113.
- dihydroceramide + proton + NADH(2-) + dioxygen => N-acylsphingosine + 2 water + NAD(1-) in the cytoplasm. RE2675, no gene assigned.

Genes: HGNC:735, HGNC:13709, HGNC:20113, HGNC:24240, HGNC:14240, HGNC:23764, HGNC:32949, HGNC:11120, HGNC:29799, HGNC:11240, HGNC:18859, HGNC:17720, HGNC:19953, HGNC:9228, HGNC:9229, HGNC:9230

Subsystem: Sphingolipid metabolism